Pathway: Metabolic pathways - Pichia kudriavzevii (part 5 of 8)
KEGG pathway pkz01100
Organism: Pichia kudriavzevii (Eukaryotes > Fungi > Ascomycetes > Pichiomycetes)
Derived from the reference map by orthology, which does not show that the pathway is active here.

Triacylglycerol biosynthesis (module M00089, partly present):
Step 2: 1-Acyl-sn-glycerol 3-phosphate <=> Phosphatidate. Phosphatidate + CoA <=> 1-Acyl-sn-glycerol 3-phosphate + Acyl-CoA (R02241, EC 2.3.1.51). Catalysed by lysophosphatidate acyltransferase: C5L36_0A09710; lysophospholipid acyltransferase: C5L36_0E05790; TAG lipase / steryl ester hydrolase / phospholipase A2 / LPA acyltransferase: C5L36_0B11370; 1-acylglycerol-3-phosphate O-acyltransferase: C5L36_0B11970.
Step 3: Phosphatidate <=> 1,2-Diacyl-sn-glycerol. Phosphatidate + H2O <=> 1,2-Diacyl-sn-glycerol + Orthophosphate (R02239, EC 3.1.3.4). Catalysed by phosphatidate phosphatase LPIN: C5L36_0C08370.
Step 4: 1,2-Diacyl-sn-glycerol <=> Triacylglycerol. Reaction R02251. No gene is listed for this step.

Betaine degradation, bacteria, betaine => pyruvate (module M00975, partly present):
Step 1: Betaine <=> N,N-Dimethylglycine. Reaction R13016. No gene is listed for this step.
Step 2: N,N-Dimethylglycine <=> Sarcosine. Reaction R01564 or R01565 or R13028. No gene is listed for this step.
Step 3: Sarcosine <=> Glycine. Sarcosine + H2O + Oxygen <=> Glycine + Formaldehyde + Hydrogen peroxide (R00610, EC 1.5.3.1). Catalysed by sarcosine oxidase / L-pipecolate oxidase: C5L36_0B06250, C5L36_0B10770, C5L36_0C00100.
Step 4: Glycine <=> L-Serine. Reaction R00945 (C5L36_0B04660, C5L36_0C06620), as in step 1 of module M00141.
Step 5: L-Serine <=> Pyruvate. L-Serine <=> Pyruvate + Ammonia (R00220, EC 4.3.1.19). Catalysed by threonine dehydratase: C5L36_0A11950, C5L36_0A11960.

GPI-anchor remodeling (module M00983, partly present):
Step 1: C22970 <=> C22971. C22970 + H2O <=> C22971 + Hexadecanoic acid (R13398, EC 3.-.-.-). Catalysed by GPI inositol-deacylase: C5L36_0D06470.
Step 2: C22971 <=> C22963. C22971 + H2O <=> C22963 + Ethanolamine phosphate (R13399, EC 3.1.-.-). Catalysed by ethanolamine phosphate phosphodiesterase: C5L36_0A09210.
Step 3: C22963 <=> C22964. C22963 + H2O <=> C22964 + Unsaturated fatty acid (R13394, EC 3.1.1.-). Catalysed by post-GPI attachment to proteins factor 3: C5L36_0C07020.
Step 4: C22964 <=> C22965. Reaction R13396. No gene is listed for this step.

Glutathione biosynthesis, glutamate => glutathione (module M00118, partly present):
Step 1: L-Glutamate <=> gamma-L-Glutamyl-L-cysteine. ATP + L-Glutamate + L-Cysteine <=> ADP + Orthophosphate + gamma-L-Glutamyl-L-cysteine (R00894, EC 6.3.2.2). Catalysed by glutamate---cysteine ligase catalytic subunit: C5L36_0A04760.
Step 2: gamma-L-Glutamyl-L-cysteine <=> Glutathione. ATP + gamma-L-Glutamyl-L-cysteine + Glycine <=> ADP + Orthophosphate + Glutathione (R00497, EC 6.3.2.3). Catalysed by glutathione synthase: C5L36_0D00200.

Phosphatidylethanolamine (PE) biosynthesis, ethanolamine => PE (module M00092, partly present):
Step 1: Ethanolamine <=> Ethanolamine phosphate. ATP + Ethanolamine <=> ADP + Ethanolamine phosphate (R01468, EC 2.7.1.82). Catalysed by ethanolamine kinase: C5L36_0D01190.
Step 2: Ethanolamine phosphate <=> CDP-ethanolamine. CTP + Ethanolamine phosphate <=> Diphosphate + CDP-ethanolamine (R02038, EC 2.7.7.14). Catalysed by ethanolamine-phosphate cytidylyltransferase: C5L36_0E00400.
Step 3: CDP-ethanolamine <=> Phosphatidylethanolamine. Reaction R02057. No gene is listed for this step.

Guanine ribonucleotide degradation, GMP => Urate (module M00959, partly present):
Step 1: GMP <=> Guanosine. Reaction R01227. No gene is listed for this step.
Step 2: Guanosine <=> Guanine. Guanosine + Orthophosphate <=> Guanine + alpha-D-Ribose 1-phosphate (R02147, EC 2.4.2.1). Catalysed by purine-nucleoside phosphorylase: C5L36_0C07100.
Step 3: Guanine <=> Xanthine. Guanine + H2O <=> Xanthine + Ammonia (R01676, EC 3.5.4.3). Catalysed by guanine deaminase: C5L36_0A02160.
Step 4: Xanthine <=> Urate. Reaction R02103 or R02107. No gene is listed for this step.

Further reactions:
  trans-Hex-2-enoyl-CoA <=> Hexanoyl-CoA. trans-Hex-2-enoyl-CoA + NADPH + H+ <=> Hexanoyl-CoA + NADP+ (R06985, EC 1.3.1.38). Catalysed by mitochondrial enoyl-[acyl-carrier protein] reductase / trans-2-enoyl-CoA reductase: C5L36_0B10340.
  trans-Oct-2-enoyl-CoA <=> Octanoyl-CoA. Octanoyl-CoA + NADP+ <=> trans-Oct-2-enoyl-CoA + NADPH + H+ (R03776, EC 1.3.1.38). Catalysed by mitochondrial enoyl-[acyl-carrier protein] reductase / trans-2-enoyl-CoA reductase: C5L36_0B10340.
  trans-Dec-2-enoyl-CoA <=> Decanoyl-CoA. Decanoyl-CoA + NADP+ <=> trans-Dec-2-enoyl-CoA + NADPH + H+ (R04753, EC 1.3.1.38). Catalysed by mitochondrial enoyl-[acyl-carrier protein] reductase / trans-2-enoyl-CoA reductase: C5L36_0B10340.
  2-trans-Dodecenoyl-CoA <=> Lauroyl-CoA. Lauroyl-CoA + NADP+ <=> 2-trans-Dodecenoyl-CoA + NADPH + H+ (R03856, EC 1.3.1.38). Catalysed by mitochondrial enoyl-[acyl-carrier protein] reductase / trans-2-enoyl-CoA reductase: C5L36_0B10340.
  trans-Tetradec-2-enoyl-CoA <=> Tetradecanoyl-CoA. Tetradecanoyl-CoA + NADP+ <=> trans-Tetradec-2-enoyl-CoA + NADPH + H+ (R03989, EC 1.3.1.38). Catalysed by mitochondrial enoyl-[acyl-carrier protein] reductase / trans-2-enoyl-CoA reductase: C5L36_0B10340.
  trans-Hexadec-2-enoyl-CoA <=> Palmitoyl-CoA. Palmitoyl-CoA + NADP+ <=> trans-Hexadec-2-enoyl-CoA + NADPH + H+ (R01278, EC 1.3.1.38). Catalysed by mitochondrial enoyl-[acyl-carrier protein] reductase / trans-2-enoyl-CoA reductase: C5L36_0B10340.
  Cycloartenol <=> 24-Methylidenecycloartanol. Cycloartenol + S-Adenosyl-L-methionine <=> 24-Methylidenecycloartanol + S-Adenosyl-L-homocysteine (R07481, EC 2.1.1.41). Catalysed by sterol 24-C-methyltransferase: C5L36_0E02630.
  Obtusifoliol <=> 4alpha-Methyl-5alpha-ergosta-8,14,24(28)-trien-3beta-ol. Obtusifoliol + 3 [Reduced NADPH---hemoprotein reductase] + 3 Oxygen <=> 4alpha-Methyl-5alpha-ergosta-8,14,24(28)-trien-3beta-ol + Formate + 3 [Oxidized NADPH---hemoprotein reductase] + 4 H2O (R05731, EC 1.14.14.154). Catalysed by sterol 14alpha-demethylase: C5L36_0D02200.
  4alpha-Methyl-5alpha-ergosta-8,14,24(28)-trien-3beta-ol <=> 4alpha-Methylfecosterol. 4alpha-Methyl-5alpha-ergosta-8,14,24(28)-trien-3beta-ol + NADPH + H+ <=> 4alpha-Methylfecosterol + NADP+ (R07483, EC 1.3.1.70). Catalysed by Delta14-sterol reductase: C5L36_0B04700.
  Delta7-Avenasterol <=> 5-Dehydroavenasterol. Delta7-Avenasterol + 2 Ferrocytochrome b5 + Oxygen + 2 H+ <=> 5-Dehydroavenasterol + 2 Ferricytochrome b5 + 2 H2O (R07486, EC 1.14.19.20). Catalysed by Delta7-sterol 5-desaturase: C5L36_0D00430.
  3-Oxopropanoate <=> 3-Hydroxypropanoate. 3-Hydroxypropanoate + NADP+ <=> 3-Oxopropanoate + NADPH + H+ (R09289, EC 1.1.1.-). Catalysed by 3-hydroxy acid dehydrogenase / malonic semialdehyde reductase: C5L36_0A05790.
  Lathosterol <=> 7-Dehydrocholesterol. Lathosterol + 2 Ferrocytochrome b5 + Oxygen + 2 H+ <=> 7-Dehydrocholesterol + 2 Ferricytochrome b5 + 2 H2O (R07215, EC 1.14.19.20). Catalysed by Delta7-sterol 5-desaturase: C5L36_0D00430.
  OPC8-CoA <=> trans-2-Enoyl-OPC8-CoA. OPC8-CoA + FAD <=> trans-2-Enoyl-OPC8-CoA + FADH2 (R07888, EC 1.3.3.6). Catalysed by acyl-CoA oxidase: C5L36_0C05250.
  3-Oxo-OPC8-CoA <=> OPC6-CoA. OPC6-CoA + Acetyl-CoA <=> CoA + 3-Oxo-OPC8-CoA (R07891, EC 2.3.1.16). Catalysed by acetyl-CoA acyltransferase 1: C5L36_0A08380.
  OPC6-CoA <=> trans-2-Enoyl-OPC6-CoA. OPC6-CoA + FAD <=> trans-2-Enoyl-OPC6-CoA + FADH2 (R07892, EC 1.3.3.6). Catalysed by acyl-CoA oxidase: C5L36_0C05250.
  3-Oxo-OPC6-CoA <=> OPC4-CoA. OPC4-CoA + Acetyl-CoA <=> CoA + 3-Oxo-OPC6-CoA (R07895, EC 2.3.1.16). Catalysed by acetyl-CoA acyltransferase 1: C5L36_0A08380.
  OPC4-CoA <=> trans-2-Enoyl-OPC4-CoA. OPC4-CoA + FAD <=> trans-2-Enoyl-OPC4-CoA + FADH2 (R07896, EC 1.3.3.6). Catalysed by acyl-CoA oxidase: C5L36_0C05250.
  3-Oxo-OPC4-CoA <=> (+)-7-Isojasmonic acid CoA. (+)-7-Isojasmonic acid CoA + Acetyl-CoA <=> CoA + 3-Oxo-OPC4-CoA (R07899, EC 2.3.1.16). Catalysed by acetyl-CoA acyltransferase 1: C5L36_0A08380.
  Pyruvate <=> Oxaloacetate. ATP + Pyruvate + HCO3- <=> ADP + Orthophosphate + Oxaloacetate (R00344, EC 6.4.1.1). Catalysed by pyruvate carboxylase: C5L36_0A02450.
  2-Oxoglutarate <=> L-Glutamate. L-Glutamate + NADP+ + H2O <=> 2-Oxoglutarate + Ammonia + NADPH + H+ (R00248, EC 1.4.1.4). Catalysed by glutamate dehydrogenase (NADP+): C5L36_0D02650.
  D-Erythrose 4-phosphate + Glycerone phosphate <=> Sedoheptulose 1,7-bisphosphate. Sedoheptulose 1,7-bisphosphate <=> Glycerone phosphate + D-Erythrose 4-phosphate (R01829, EC 4.1.2.13). Catalysed by fructose-bisphosphate aldolase, class II: C5L36_0C08600.
  Dolichyl phosphate D-mannose + [Protein]-L-serine <=> (Man)1 (Ser/Thr)1. Dolichyl phosphate D-mannose + [Protein]-L-serine <=> Dolichyl phosphate + G13027 (R07620, EC 2.4.1.109). Catalysed by dolichyl-phosphate-mannose-protein mannosyltransferase: C5L36_0A10840, C5L36_0B08390, C5L36_0B09280, C5L36_0E01060, C5L36_0E01790.
  5-Oxopentanoate <=> Glutarate. 5-Oxopentanoate + NAD+ + H2O <=> Glutarate + NADH + H+ (R02401, EC 1.2.1.20). Catalysed by succinate-semialdehyde dehydrogenase / glutarate-semialdehyde dehydrogenase: C5L36_0B11280, C5L36_0B12100.
  L-Glutamate <=> L-Glutamyl-tRNA(Glu). tRNA(Glu) + L-Glutamate + ATP <=> L-Glutamyl-tRNA(Glu) + Diphosphate + AMP (R05578, EC 6.1.1.17). Catalysed by glutamyl-tRNA synthetase: C5L36_0B00850, C5L36_0B04470.
  Malonyl-[acp] methyl ester <=> 3-Ketoglutaryl-[acp] methyl ester. Malonyl-[acp] methyl ester + Malonyl-[acyl-carrier protein] <=> 3-Ketoglutaryl-[acp] methyl ester + CO2 + Acyl-carrier protein (R10115, EC 2.3.1.179). Catalysed by 3-oxoacyl-[acyl-carrier-protein] synthase II: C5L36_0A07460.
  3-Ketoglutaryl-[acp] methyl ester <=> 3-Hydroxyglutaryl-[acp] methyl ester. 3-Ketoglutaryl-[acp] methyl ester + NADPH + H+ <=> 3-Hydroxyglutaryl-[acp] methyl ester + NADP+ (R10116, EC 1.1.1.100). Catalysed by 3-oxoacyl-[acyl-carrier protein] reductase: C5L36_0C03900.
  Glutaryl-[acp] methyl ester <=> 3-Ketopimeloyl-[acp] methyl ester. Glutaryl-[acp] methyl ester + Malonyl-[acyl-carrier protein] <=> 3-Ketopimeloyl-[acp] methyl ester + CO2 + Acyl-carrier protein (R10119, EC 2.3.1.179). Catalysed by 3-oxoacyl-[acyl-carrier-protein] synthase II: C5L36_0A07460.
  3-Ketopimeloyl-[acp] methyl ester <=> 3-Hydroxypimeloyl-[acp] methyl ester. 3-Ketopimeloyl-[acp] methyl ester + NADPH + H+ <=> 3-Hydroxypimeloyl-[acp] methyl ester + NADP+ (R10120, EC 1.1.1.100). Catalysed by 3-oxoacyl-[acyl-carrier protein] reductase: C5L36_0C03900.
  5-Methoxy-2-methyl-3-(all-trans-polyprenyl)benzene-1,4-diol <=> 3-Demethylubiquinol. 5-Methoxy-2-methyl-3-(all-trans-polyprenyl)benzene-1,4-diol + Reduced acceptor + Oxygen <=> 3-Demethylubiquinol + Acceptor + H2O (R12067, EC 1.14.99.60). Catalysed by 3-demethoxyubiquinol 3-hydroxylase: C5L36_0A07340.
  D-Glucuronate <=> L-Gulonate. L-Gulonate + NADP+ <=> D-Glucuronate + NADPH + H+ (R01481, EC 1.1.1.2). Catalysed by alcohol dehydrogenase (NADP+): C5L36_0B00440, C5L36_0B12280, C5L36_0C00930, C5L36_0D04320, C5L36_0D04330.
  Xylitol <=> D-Xylulose. Xylitol + NAD+ <=> D-Xylulose + NADH + H+ (R01896, EC 1.1.1.9). Catalysed by D-xylulose reductase: C5L36_0C05200.
  D-Xylulose <=> D-Xylulose 5-phosphate. ATP + D-Xylulose <=> ADP + D-Xylulose 5-phosphate (R01639, EC 2.7.1.17). Catalysed by xylulokinase: C5L36_0C05230.
  (2S,3R)-3-Hydroxybutane-1,2,3-tricarboxylate <=> Succinate. (2S,3R)-3-Hydroxybutane-1,2,3-tricarboxylate <=> Pyruvate + Succinate (R00409, EC 4.1.3.30). Catalysed by isocitrate/methylisocitrate lyase: C5L36_0B10830.
  L-Leucine <=> 4-Methyl-2-oxopentanoate. L-Leucine + 2-Oxoglutarate <=> 4-Methyl-2-oxopentanoate + L-Glutamate (R01090, EC 2.6.1.42). Catalysed by branched-chain amino acid aminotransferase: C5L36_0B05710, C5L36_0C09980.
  D-Fructose 6-phosphate <=> D-Mannose 6-phosphate. D-Mannose 6-phosphate <=> D-Fructose 6-phosphate (R00772, EC 5.3.1.8). Catalysed by mannose-6-phosphate isomerase: C5L36_0C02740.
  Oxaloacetate <=> L-Aspartate. L-Aspartate + 2-Oxoglutarate <=> Oxaloacetate + L-Glutamate (R00355, EC 2.6.1.1). Catalysed by aspartate aminotransferase, cytoplasmic: C5L36_0A01090; aspartate aminotransferase, mitochondrial: C5L36_0B06490.
  Pyruvate <=> L-Alanine. L-Alanine + 2-Oxoglutarate <=> Pyruvate + L-Glutamate (R00258, EC 2.6.1.2). Catalysed by alanine transaminase: C5L36_0A03160.
  N-Acetyl-L-citrulline <=> L-Citrulline. N-Acetyl-L-citrulline + H2O <=> Acetate + L-Citrulline (R09107, EC 3.5.1.16). Catalysed by acetylornithine deacetylase: C5L36_0C02360.
  Acetate <=> Acetyl-CoA. ATP + Acetate + CoA <=> AMP + Diphosphate + Acetyl-CoA (R00235, EC 6.2.1.1). Catalysed by acetyl-CoA synthetase: C5L36_0C05470, C5L36_0C06790.
  2-Oxo-3-hydroxy-4-phosphobutanoate <=> O-Phospho-4-hydroxy-L-threonine. O-Phospho-4-hydroxy-L-threonine + 2-Oxoglutarate <=> 2-Oxo-3-hydroxy-4-phosphobutanoate + L-Glutamate (R05085, EC 2.6.1.52). Catalysed by phosphoserine aminotransferase: C5L36_0D02050.
  Pyridoxine phosphate <=> Pyridoxal phosphate. Pyridoxine phosphate + Oxygen <=> Hydrogen peroxide + Pyridoxal phosphate (R00278, EC 1.4.3.5). Catalysed by pyridoxamine 5'-phosphate oxidase: C5L36_0C06330, C5L36_0D06230.
  AMP <=> IMP. AMP + H2O <=> IMP + Ammonia (R00181, EC 3.5.4.6). Catalysed by AMP deaminase: C5L36_0B10680.
  Inosine <=> Hypoxanthine. Inosine + Orthophosphate <=> Hypoxanthine + alpha-D-Ribose 1-phosphate (R01863, EC 2.4.2.1). Catalysed by purine-nucleoside phosphorylase: C5L36_0C07100.
  2-trans,6-trans-Farnesal <=> Farnesoic acid. 2-trans,6-trans-Farnesal + NAD+ + H2O <=> Farnesoic acid + NADH + H+ (R08146, EC 1.2.1.3). Catalysed by aldehyde dehydrogenase (NAD+): C5L36_0C02880, C5L36_0C06970, C5L36_0C08090, C5L36_0C09380, C5L36_0D00110, C5L36_0E03210.
  8-Amino-7-oxononanoate <=> 7,8-Diaminononanoate. S-Adenosyl-L-methionine + 8-Amino-7-oxononanoate <=> S-Adenosyl-4-methylthio-2-oxobutanoate + 7,8-Diaminononanoate (R03231, EC 2.6.1.62). Catalysed by adenosylmethionine---8-amino-7-oxononanoate aminotransferase: C5L36_0A04960.
  Dethiobiotin <=> Biotin. Dethiobiotin + Sulfur donor + 2 S-Adenosyl-L-methionine + 2 e- + 2 H+ <=> Biotin + 2 L-Methionine + 2 5'-Deoxyadenosine (R01078, EC 2.8.1.6). Catalysed by biotin synthase: C5L36_0B09450.
  L-Threonine <=> 2-Oxobutanoate. L-Threonine <=> 2-Oxobutanoate + Ammonia (R00996, EC 4.3.1.19). Catalysed by threonine dehydratase: C5L36_0A11950, C5L36_0A11960.
  Ammonia <=> L-Glutamine. ATP + L-Glutamate + Ammonia <=> ADP + Orthophosphate + L-Glutamine (R00253, EC 6.3.1.2). Catalysed by glutamine synthetase: C5L36_0E02790.
  (2R)-3-Sulfolactate <=> 3-Sulfopyruvate. (2R)-3-Sulfolactate + NAD+ <=> 3-Sulfopyruvate + NADH + H+ (R07136, EC 1.1.1.37). Catalysed by malate dehydrogenase: C5L36_0A07350, C5L36_0A12710, C5L36_0E04340.
  3-(4-Hydroxyphenyl)pyruvate <=> Homogentisate. 3-(4-Hydroxyphenyl)pyruvate + Oxygen <=> Homogentisate + CO2 (R02521, EC 1.13.11.27). Catalysed by 4-hydroxyphenylpyruvate dioxygenase: C5L36_0A08590.
  L-Aspartate <=> beta-Alanine. L-Aspartate <=> beta-Alanine + CO2 (R00489, EC 4.1.1.15). Catalysed by glutamate decarboxylase: C5L36_0B00390, C5L36_0B11610.
  O-Phospho-L-homoserine <=> L-Threonine. O-Phospho-L-homoserine + H2O <=> L-Threonine + Orthophosphate (R01466, EC 4.2.3.1). Catalysed by threonine synthase: C5L36_0B01770.
  (GlcNAc)2 (Man)5 (Asn)1 => (GlcNAc)2 (Man)9 (Asn)1. GDP-D-mannose + G10694 <=> GDP + G01813 (R08599, EC 2.4.1.232). Catalysed by alpha 1,6-mannosyltransferase: C5L36_0B02277, C5L36_0B07470, C5L36_0B08630, C5L36_0C02090.
  N-Acetyl-alpha-D-galactosamine 1-phosphate <=> UDP-N-acetyl-D-galactosamine. UTP + N-Acetyl-alpha-D-galactosamine 1-phosphate <=> Diphosphate + UDP-N-acetyl-D-galactosamine (R10183, EC 2.7.7.83). Catalysed by UDP-N-acetylglucosamine/UDP-N-acetylgalactosamine diphosphorylase: C5L36_0A11350.
  Testosterone <=> Dihydrotestosterone. Dihydrotestosterone + NADP+ <=> Testosterone + NADPH + H+ (R02497, EC 1.3.1.22). Catalysed by 3-oxo-5-alpha-steroid 4-dehydrogenase 3 / polyprenol reductase: C5L36_0A07450.
  S-Adenosyl-L-homocysteine <=> L-Homocysteine. S-Adenosyl-L-homocysteine + H2O <=> Adenosine + L-Homocysteine (R00192, EC 3.13.2.1). Catalysed by adenosylhomocysteinase: C5L36_0C10140.
  Glycerone <=> Glycerone phosphate. ATP + Glycerone <=> ADP + Glycerone phosphate (R01011, EC 2.7.1.29). Catalysed by triose/dihydroxyacetone kinase / FAD-AMP lyase (cyclizing): C5L36_0A05020.
  N4-Acetylaminobutanal <=> 4-Acetamidobutanoate. N4-Acetylaminobutanal + NAD+ + H2O <=> 4-Acetamidobutanoate + NADH + H+ (R05050, EC 1.2.1.3). Catalysed by aldehyde dehydrogenase (NAD+): C5L36_0C02880, C5L36_0C06970, C5L36_0C08090, C5L36_0C09380, C5L36_0D00110, C5L36_0E03210.
  D-erythro-3-Methylmalate <=> 2-Oxobutanoate. 2-Oxobutanoate + CO2 + NADH + H+ <=> D-erythro-3-Methylmalate + NAD+ (R00994, EC 1.1.1.85). Catalysed by 3-isopropylmalate dehydrogenase: C5L36_0C07920.
  2,5-Dioxopentanoate <=> 2-Oxoglutarate. 2,5-Dioxopentanoate + NADP+ + H2O <=> 2-Oxoglutarate + NADPH + H+ (R00264, EC 1.2.1.3). Catalysed by aldehyde dehydrogenase (NAD+): C5L36_0C02880, C5L36_0C06970, C5L36_0C08090, C5L36_0C09380, C5L36_0D00110, C5L36_0E03210.
  5-(2-Hydroxyethyl)-4-methylthiazole <=> 4-Methyl-5-(2-phosphooxyethyl)thiazole. ATP + 5-(2-Hydroxyethyl)-4-methylthiazole <=> ADP + 4-Methyl-5-(2-phosphooxyethyl)thiazole (R04448, EC 2.7.1.50). Catalysed by thiamine-phosphate diphosphorylase / hydroxyethylthiazole kinase: C5L36_0B08970.
  4-Amino-5-hydroxymethyl-2-methylpyrimidine <=> 4-Amino-2-methyl-5-(phosphooxymethyl)pyrimidine. ATP + 4-Amino-5-hydroxymethyl-2-methylpyrimidine <=> ADP + 4-Amino-2-methyl-5-(phosphooxymethyl)pyrimidine (R03471, EC 2.7.1.49). Catalysed by hydroxymethylpyrimidine/phosphomethylpyrimidine kinase / thiaminase: C5L36_0B08980.
  4-Amino-5-hydroxymethyl-2-methylpyrimidine diphosphate + 4-Methyl-5-(2-phosphooxyethyl)thiazole <=> Thiamin monophosphate. 4-Amino-5-hydroxymethyl-2-methylpyrimidine diphosphate + 4-Methyl-5-(2-phosphooxyethyl)thiazole <=> Diphosphate + Thiamin monophosphate (R03223, EC 2.5.1.3). Catalysed by thiamine-phosphate diphosphorylase / hydroxyethylthiazole kinase: C5L36_0B08970.
  1D-myo-Inositol 1,3,4,6-tetrakisphosphate <=> 1D-myo-Inositol 1,3,4,5,6-pentakisphosphate. ATP + 1D-myo-Inositol 1,3,4,6-tetrakisphosphate <=> ADP + 1D-myo-Inositol 1,3,4,5,6-pentakisphosphate (R03478, EC 2.7.1.140). Catalysed by inositol-polyphosphate multikinase: C5L36_0C10330.
  1D-myo-Inositol 1,3,4,5,6-pentakisphosphate <=> Phytic acid. Phytic acid + ADP <=> 1D-myo-Inositol 1,3,4,5,6-pentakisphosphate + ATP (R05202, EC 2.7.1.158). Catalysed by inositol-pentakisphosphate 2-kinase: C5L36_0C03570.
  L-Arogenate <=> L-Phenylalanine. L-Arogenate <=> L-Phenylalanine + H2O + CO2 (R00691, EC 4.2.1.51). Catalysed by prephenate dehydratase: C5L36_0B02240.
  L-Glutamate 5-semialdehyde <=> L-Glutamate. L-Glutamate 5-semialdehyde + NADP+ + H2O <=> L-Glutamate + NADPH + H+ (R13148, EC 1.2.1.88). Catalysed by 1-pyrroline-5-carboxylate dehydrogenase: C5L36_0B03040.
  myo-Inositol <=> D-Glucuronate. myo-Inositol + Oxygen <=> D-Glucuronate + H2O (R01184, EC 1.13.99.1). Catalysed by inositol oxygenase: C5L36_0B01460.
  O-Acetyl-L-serine + Hydrogen sulfide <=> L-Cysteine. O-Acetyl-L-serine + Hydrogen sulfide <=> L-Cysteine + Acetate (R00897, EC 2.5.1.47). Catalysed by cysteine synthase: C5L36_0B00970, C5L36_0B00980, C5L36_0B01530; O-acetylhomoserine/O-acetylserine sulfhydrylase: C5L36_0D04820.
  N-Acylsphingosine <=> Glucosylceramide. UDP-glucose + N-Acylsphingosine <=> UDP + Glucosylceramide (R01497, EC 2.4.1.80). Catalysed by ceramide glucosyltransferase: C5L36_0A11980.
  Hexadecanoic acid <=> Palmitoyl-CoA. ATP + Hexadecanoic acid + CoA <=> AMP + Palmitoyl-CoA + Diphosphate (R01280, EC 6.2.1.3). Catalysed by long-chain-fatty-acid---CoA ligase: C5L36_0A02960.
  Ubiquinone + NADH + H+ => Ubiquinol + NAD+. Ubiquinone + NADH + H+ + 4 H+ <=> Ubiquinol + NAD+ + 4 H+ (R11945, EC 7.1.1.2). Catalysed by NADH dehydrogenase (ubiquinone) Fe-S protein 1: C5L36_0D06100; NADH dehydrogenase (ubiquinone) Fe-S protein 2: C5L36_0C05850; NADH dehydrogenase (ubiquinone) Fe-S protein 3: C5L36_0A03310; NADH dehydrogenase (ubiquinone) Fe-S protein 7: C5L36_0C06880; NADH dehydrogenase (ubiquinone) Fe-S protein 8: C5L36_0B10220; NADH dehydrogenase (ubiquinone) flavoprotein 1: C5L36_0B00140; NADH dehydrogenase (ubiquinone) flavoprotein 2: C5L36_0B06150.
  Ubiquinone + Succinate <=> Ubiquinol + Fumarate (R13223, EC 1.3.5.1). Catalysed by succinate dehydrogenase (ubiquinone) flavoprotein subunit: C5L36_0A12980; succinate dehydrogenase (ubiquinone) iron-sulfur subunit: C5L36_0A03380.
  D-Ribose 5-phosphate <=> 5-Phospho-alpha-D-ribose 1-diphosphate. ATP + D-Ribose 5-phosphate <=> AMP + 5-Phospho-alpha-D-ribose 1-diphosphate (R01049, EC 2.7.6.1). Catalysed by ribose-phosphate pyrophosphokinase: C5L36_0A04020, C5L36_0A11150, C5L36_0C08160, C5L36_0D03890.
  (Glc)3 (GlcNAc)2 (Man)9 (PP-Dol)1 + Protein asparagine <=> Dolichyl diphosphate + (Glc)3 (GlcNAc)2 (Man)9 (Asn)1. Protein asparagine + G00008 <=> Dolichyl diphosphate + G00009 (R05976, EC 2.4.99.18). Catalysed by dolichyl-diphosphooligosaccharide---protein glycosyltransferase: C5L36_0A08950; dolichyl-diphosphooligosaccharide---protein glycosyltransferase subunit 1 (ribophorin I): C5L36_0A08350; dolichyl-diphosphooligosaccharide---protein glycosyltransferase subunit 2 (ribophorin II): C5L36_0C05440; dolichyl-diphosphooligosaccharide---protein glycosyltransferase subunit DAD1/OST2: C5L36_0E00800; dolichyl-diphosphooligosaccharide---protein glycosyltransferase subunit 3/6: C5L36_0B02950, C5L36_0C09220; dolichyl-diphosphooligosaccharide---protein glycosyltransferase subunit DDOST/WBP1: C5L36_0E05610.
  ADP + Orthophosphate <=> ATP + H2O. ATP + H2O <=> ADP + Orthophosphate (R00086, EC 3.6.1.5). Catalysed by Golgi apyrase: C5L36_0C02780.
  D-Ribose 5-phosphate + D-Glyceraldehyde 3-phosphate + L-Glutamine <=> Pyridoxal phosphate. D-Ribose 5-phosphate + D-Glyceraldehyde 3-phosphate + L-Glutamine <=> Pyridoxal phosphate + L-Glutamate + 3 H2O + Orthophosphate (R10089, EC 4.3.3.6). Catalysed by pyridoxal 5'-phosphate synthase pdxS subunit: C5L36_0C00310; pyridoxal 5'-phosphate synthase pdxT subunit: C5L36_0C00300.
  2-Oxoadipate <=> Glutaryl-CoA. 2-Oxoadipate + CoA + NAD+ <=> Glutaryl-CoA + CO2 + NADH + H+ (R01933, EC 1.2.1.-). Catalysed by dihydrolipoyl dehydrogenase: C5L36_0A06300; 2-oxoglutarate dehydrogenase E2 component (dihydrolipoamide succinyltransferase): C5L36_0D06400.
  Malonyl-[acyl-carrier protein] + Hexadecanoyl-[acp] <=> 3-Oxostearoyl-[acp]. Hexadecanoyl-[acp] + Malonyl-[acyl-carrier protein] <=> 3-Oxostearoyl-[acp] + Acyl-carrier protein + CO2 (R07762, EC 2.3.1.179, 2.3.1.199). Catalysed by 3-oxoacyl-[acyl-carrier-protein] synthase II: C5L36_0A07460; fatty acid elongase 2: C5L36_0B09610; fatty acid elongase 3: C5L36_0D06190.
  3-Oxostearoyl-[acp] <=> (3R)-3-Hydroxyoctadecanoyl-[acyl-carrier protein]. 3-Oxostearoyl-[acp] + NADPH + H+ <=> (3R)-3-Hydroxyoctadecanoyl-[acyl-carrier protein] + NADP+ (R07763, EC 1.1.1.100). Catalysed by 3-oxoacyl-[acyl-carrier protein] reductase: C5L36_0C03900.
  Hexadecanoic acid <=> Palmitoyl-CoA. Palmitoyl-CoA + H2O <=> CoA + Hexadecanoic acid (R01274, EC 3.1.2.22). Catalysed by palmitoyl-protein thioesterase: C5L36_0A12270.
  Retinol <=> Retinal. Retinol + NAD+ <=> Retinal + NADH + H+ (R02124, EC 1.1.1.1). Catalysed by S-(hydroxymethyl)glutathione dehydrogenase / alcohol dehydrogenase: C5L36_0B03400; alcohol dehydrogenase, propanol-preferring: C5L36_0B10480, C5L36_0C08610, C5L36_0C10060.
  CoA <=> Acyl-carrier protein. CoA + Apo-[acyl-carrier protein] <=> Adenosine 3',5'-bisphosphate + Acyl-carrier protein (R01625, EC 2.7.8.7, 2.7.8.-). Catalysed by holo-[acyl-carrier protein] synthase: C5L36_0C04610; 4'-phosphopantetheinyl transferase: C5L36_0A09600.
  Hexadecanoyl-[acp] <=> Palmitoyl-CoA. Hexadecanoyl-[acp] + CoA <=> Palmitoyl-CoA + Acyl-carrier protein (R10700, EC 2.3.1.86). Catalysed by fatty acid synthase subunit beta, fungi type: C5L36_0A10650.
  Malonyl-CoA <=> Very-long-chain 3-oxoacyl-CoA. Very-long-chain acyl-CoA + Malonyl-CoA <=> Very-long-chain 3-oxoacyl-CoA + CO2 + CoA (R10825, EC 2.3.1.199). Catalysed by fatty acid elongase 2: C5L36_0B09610; fatty acid elongase 3: C5L36_0D06190.
  Episterol <=> 5,7,24(28)-Ergostatrienol. Episterol + 2 Ferrocytochrome b5 + Oxygen + 2 H+ <=> 5,7,24(28)-Ergostatrienol + 2 Ferricytochrome b5 + 2 H2O (R07505). Catalysed by Delta7-sterol 5-desaturase: C5L36_0D00430.
  Carnosine <=> beta-Alanyl-N(pi)-methyl-L-histidine. S-Adenosyl-L-methionine + Carnosine <=> S-Adenosyl-L-homocysteine + beta-Alanyl-N(pi)-methyl-L-histidine (R02144, EC 2.1.1.22). Catalysed by carnosine N-methyltransferase: C5L36_0B04180.
  3-Oxopropanoate <=> beta-Alanine. beta-Alanine + 2-Oxoglutarate <=> 3-Oxopropanoate + L-Glutamate (R00908, EC 2.6.1.19). Catalysed by 4-aminobutyrate aminotransferase / (S)-3-amino-2-methylpropionate transaminase: C5L36_0C06340, C5L36_0E03640.
  Propanoyl-CoA <=> 2-Methylacetoacetyl-CoA. Propanoyl-CoA + Acetyl-CoA <=> CoA + 2-Methylacetoacetyl-CoA (R00927, EC 2.3.1.16). Catalysed by acetyl-CoA acyltransferase 1: C5L36_0A08380.
  L-Glutamate <=> L-Glutamine. L-Glutamine + H2O <=> L-Glutamate + Ammonia (R00256, EC 6.3.5.5). Catalysed by carbamoyl-phosphate synthase large subunit: C5L36_0E00620; carbamoyl-phosphate synthase small subunit: C5L36_0D05050; carbamoyl-phosphate synthase / aspartate carbamoyltransferase: C5L36_0C03730.
  2-Oxoglutaramate <=> 2-Oxoglutarate. 2-Oxoglutaramate + H2O <=> 2-Oxoglutarate + Ammonia (R00269, EC 3.5.1.3). Catalysed by omega-amidase: C5L36_0B12000.
  2-Oxoglutarate <=> L-Glutamate. 2 L-Glutamate + NAD+ <=> L-Glutamine + 2-Oxoglutarate + NADH + H+ (R00093, EC 1.4.1.14). Catalysed by glutamate synthase (NADH): C5L36_0E05370.
  L-Glutamate <=> (S)-1-Pyrroline-5-carboxylate. (S)-1-Pyrroline-5-carboxylate + NAD+ + 2 H2O <=> L-Glutamate + NADH + H+ (R00707, EC 1.2.1.88). Catalysed by 1-pyrroline-5-carboxylate dehydrogenase: C5L36_0B03040.
  2-Oxoglutarate <=> L-Glutamate. L-Glutamate + NAD+ + H2O <=> 2-Oxoglutarate + Ammonia + NADH + H+ (R00243, EC 1.4.1.2). Catalysed by glutamate dehydrogenase: C5L36_0E01290.
  Glycine + 2-Oxoglutarate <=> Glyoxylate + L-Glutamate. Glycine + H2O + Oxygen <=> Glyoxylate + Ammonia + Hydrogen peroxide (R00366, EC 1.4.3.3). Catalysed by D-amino-acid oxidase: C5L36_0A09980, C5L36_0B10275, C5L36_0C03060, C5L36_0C04650, C5L36_0C04660, C5L36_0C07960.
  (4R)-4-Hydroxy-2-oxoglutarate <=> L-erythro-4-Hydroxyglutamate. L-erythro-4-Hydroxyglutamate + 2-Oxoglutarate <=> (4R)-4-Hydroxy-2-oxoglutarate + L-Glutamate (R05052, EC 2.6.1.1). Catalysed by aspartate aminotransferase, cytoplasmic: C5L36_0A01090; aspartate aminotransferase, mitochondrial: C5L36_0B06490.
  L-erythro-4-Hydroxyglutamate <=> L-1-Pyrroline-3-hydroxy-5-carboxylate. L-1-Pyrroline-3-hydroxy-5-carboxylate + NAD+ + 2 H2O <=> L-erythro-4-Hydroxyglutamate + NADH + H+ (R04444, EC 1.2.1.88). Catalysed by 1-pyrroline-5-carboxylate dehydrogenase: C5L36_0B03040.
  L-erythro-4-Hydroxyglutamate <=> L-1-Pyrroline-3-hydroxy-5-carboxylate. L-1-Pyrroline-3-hydroxy-5-carboxylate + NADP+ + 2 H2O <=> L-erythro-4-Hydroxyglutamate + NADPH + H+ (R04445, EC 1.2.1.88). Catalysed by 1-pyrroline-5-carboxylate dehydrogenase: C5L36_0B03040.
  L-erythro-4-Hydroxyglutamate <=> L-4-Hydroxyglutamate semialdehyde. L-erythro-4-Hydroxyglutamate + NADH + H+ <=> L-4-Hydroxyglutamate semialdehyde + NAD+ + H2O (R05051, EC 1.2.1.88). Catalysed by 1-pyrroline-5-carboxylate dehydrogenase: C5L36_0B03040.
  L-Serine + Glyoxylate <=> Glycine + Hydroxypyruvate. L-Serine + Pyruvate <=> Hydroxypyruvate + L-Alanine (R00585, EC 2.6.1.51). Catalysed by alanine-glyoxylate transaminase / serine-glyoxylate transaminase / serine-pyruvate transaminase: C5L36_0C06640.
  Pyridoxine <=> Pyridoxine phosphate. ATP + Pyridoxine <=> ADP + Pyridoxine phosphate (R01909, EC 2.7.1.35). Catalysed by pyridoxine kinase: C5L36_0C09310, C5L36_0D05240.
  Glycine <=> L-Threonine. L-Threonine <=> Glycine + Acetaldehyde (R00751, EC 4.1.2.48). Catalysed by threonine aldolase: C5L36_0C00870, C5L36_0D00720.
